cdm-EX_zn2_e1-no_metals_zincContext_Model (extrevaro/e-merlin): Transport, ABC system
Organism: Pseudomonas putida KT2440
31 reactions and 53 genes.
The model file names no subsystems; reactions are grouped by the subsystem or pathway that their identifiers have in BiGG, VMH, KEGG or MetaCyc, so a group may be only a fragment of its pathway.

1. Carnosine transport via ABC system  periplasm (CARNabcpp)
   ATP C10H12N5O13P3 [cytosol] + L-Carnosine [periplasm] + H2O [cytosol] -> ADP C10H12N5O10P2 [cytosol] + L-Carnosine [cytosol] + H+ [cytosol] + Phosphate [cytosol]
   Genes: (PP_0878 and PP_0879 and PP_0880 and PP_0881 and PP_0882) or (PP_0878 and PP_0879 and PP_0880 and PP_0881 and PP_0884) or (PP_0878 and PP_0879 and PP_0880 and PP_0881 and PP_0885)

2. Choline sulfate ABC transporter (CHOLSabc)
   ATP C10H12N5O13P3 [cytosol] + Choline sulfate [periplasm] + H2O [cytosol] -> ADP C10H12N5O10P2 [cytosol] + Choline sulfate [cytosol] + H+ [cytosol] + Phosphate [cytosol]
   Genes: (PP_0075 and PP_0076) or (PP_0868 and PP_0869 and PP_0870) or (PP_0868 and PP_0870 and PP_0871)

3. D lysine transport via ABC system  periplasm (DLYSabcpp)
   ATP C10H12N5O13P3 [cytosol] + H2O [cytosol] + D-Lysine [periplasm] -> ADP C10H12N5O10P2 [cytosol] + H+ [cytosol] + D-Lysine [cytosol] + Phosphate [cytosol]
   Genes: (PP_0280 and PP_0281 and PP_0282 and PP_0283) or (PP_3593 and PP_3594 and PP_3595 and PP_3597) or (PP_4483 and PP_4484 and PP_4485 and PP_4486)

4. Glycine betaine transport via ABC system  periplasm (DMGLYBabcpp)
   ATP C10H12N5O13P3 [cytosol] + N,N-Dimethylglycine [periplasm] + H2O [cytosol] -> ADP C10H12N5O10P2 [cytosol] + N,N-Dimethylglycine [cytosol] + H+ [cytosol] + Phosphate [cytosol]
   Genes: PP_0294 and PP_0295 and PP_0296

5. L ectoine transport via ABC system  periplasm (ECTOabcpp)
   ATP C10H12N5O13P3 [cytosol] + L Ectoine [periplasm] + H2O [cytosol] -> ADP C10H12N5O10P2 [cytosol] + L Ectoine [cytosol] + H+ [cytosol] + Phosphate [cytosol]
   Genes: PP_4425 and PP_4426 and PP_4427 and PP_4428

6. L Glycinylglutamine  Gly Gln  transport via ABC system  periplasm (GLYGLNabcpp)
   ATP C10H12N5O13P3 [cytosol] + L glycinylglutamine [periplasm] + H2O [cytosol] -> ADP C10H12N5O10P2 [cytosol] + H+ [cytosol] + L glycinylglutamine [cytosol] + Phosphate [cytosol]
   Genes: (PP_0878 and PP_0879 and PP_0880 and PP_0881 and PP_0882) or (PP_0878 and PP_0879 and PP_0880 and PP_0881 and PP_0884) or (PP_0878 and PP_0879 and PP_0880 and PP_0881 and PP_0885)

7. L Glycinylglutamate  Gly Glu  transport via ABC system  periplasm (GLYGLUabcpp)
   ATP C10H12N5O13P3 [cytosol] + L glycinylglutamate [periplasm] + H2O [cytosol] -> ADP C10H12N5O10P2 [cytosol] + H+ [cytosol] + L glycinylglutamate [cytosol] + Phosphate [cytosol]
   Genes: (PP_0878 and PP_0879 and PP_0880 and PP_0881 and PP_0882) or (PP_0878 and PP_0879 and PP_0880 and PP_0881 and PP_0884) or (PP_0878 and PP_0879 and PP_0880 and PP_0881 and PP_0885)

8. L Glycinilglycine  Gly Gly  transport via ABC system  periplasm (GLYGLYabcpp)
   ATP C10H12N5O13P3 [cytosol] + Glycylglycine C4H8N2O3 [periplasm] + H2O [cytosol] -> ADP C10H12N5O10P2 [cytosol] + H+ [cytosol] + Glycylglycine C4H8N2O3 [cytosol] + Phosphate [cytosol]
   Genes: (PP_0878 and PP_0879 and PP_0880 and PP_0881 and PP_0882) or (PP_0878 and PP_0879 and PP_0880 and PP_0881 and PP_0884) or (PP_0878 and PP_0879 and PP_0880 and PP_0881 and PP_0885)

9. L Glycinylmethionine  Gly Met  transport via ABC system  periplasm (GLYMETabcpp)
   ATP C10H12N5O13P3 [cytosol] + L Glycinylmethionine [periplasm] + H2O [cytosol] -> ADP C10H12N5O10P2 [cytosol] + H+ [cytosol] + L Glycinylmethionine [cytosol] + Phosphate [cytosol]
   Genes: (PP_0878 and PP_0879 and PP_0880 and PP_0881 and PP_0882) or (PP_0878 and PP_0879 and PP_0880 and PP_0881 and PP_0884) or (PP_0878 and PP_0879 and PP_0880 and PP_0881 and PP_0885)

10. L Glycinilphenylalanin  Gly Phe  transport via ABC system  periplasm (GLYPHEabcpp)
   ATP C10H12N5O13P3 [cytosol] + Glycylphenylalanine [periplasm] + H2O [cytosol] -> ADP C10H12N5O10P2 [cytosol] + H+ [cytosol] + Glycylphenylalanine [cytosol] + Phosphate [cytosol]
   Genes: (PP_0878 and PP_0879 and PP_0880 and PP_0881 and PP_0882) or (PP_0878 and PP_0879 and PP_0880 and PP_0881 and PP_0884) or (PP_0878 and PP_0879 and PP_0880 and PP_0881 and PP_0885)

11. L Glycinylserine  Gly Ser  transport via ABC system  periplasm (GLYSERabcpp)
   ATP C10H12N5O13P3 [cytosol] + L glycinylserine [periplasm] + H2O [cytosol] -> ADP C10H12N5O10P2 [cytosol] + H+ [cytosol] + L glycinylserine [cytosol] + Phosphate [cytosol]
   Genes: (PP_0878 and PP_0879 and PP_0880 and PP_0881 and PP_0882) or (PP_0878 and PP_0879 and PP_0880 and PP_0881 and PP_0884) or (PP_0878 and PP_0879 and PP_0880 and PP_0881 and PP_0885)

12. L Histidinylglycine  His Gly  transport via ABC system  periplasm (HISGLYabcpp)
   ATP C10H12N5O13P3 [cytosol] + H2O [cytosol] + L histidinylglycine [periplasm] -> ADP C10H12N5O10P2 [cytosol] + H+ [cytosol] + L histidinylglycine [cytosol] + Phosphate [cytosol]
   Genes: (PP_0878 and PP_0879 and PP_0880 and PP_0881 and PP_0882) or (PP_0878 and PP_0879 and PP_0880 and PP_0881 and PP_0884) or (PP_0878 and PP_0879 and PP_0880 and PP_0881 and PP_0885)

13. L Histidinylhistidine  His His  transport via ABC system  periplasm (HISHISabcpp)
   ATP C10H12N5O13P3 [cytosol] + H2O [cytosol] + L histidinylhistidine [periplasm] -> ADP C10H12N5O10P2 [cytosol] + H+ [cytosol] + L histidinylhistidine [cytosol] + Phosphate [cytosol]
   Genes: (PP_0878 and PP_0879 and PP_0880 and PP_0881 and PP_0882) or (PP_0878 and PP_0879 and PP_0880 and PP_0881 and PP_0884) or (PP_0878 and PP_0879 and PP_0880 and PP_0881 and PP_0885)

14. L leucylleucine  leuleu  transport via ABC system  periplasm (LEULEUabcpp)
   ATP C10H12N5O13P3 [cytosol] + Leucylleucine [periplasm] + H2O [cytosol] -> ADP C10H12N5O10P2 [cytosol] + H+ [cytosol] + Leucylleucine [cytosol] + Phosphate [cytosol]
   Genes: (PP_0878 and PP_0879 and PP_0880 and PP_0881 and PP_0882) or (PP_0878 and PP_0879 and PP_0880 and PP_0881 and PP_0884) or (PP_0878 and PP_0879 and PP_0880 and PP_0881 and PP_0885)

15. Phenylacetaldehyde transport via ABC system  periplasm (PACALtabcpp)
   ATP C10H12N5O13P3 [cytosol] + H2O [cytosol] + Phenylacetaldehyde [periplasm] -> ADP C10H12N5O10P2 [cytosol] + H+ [cytosol] + Phenylacetaldehyde [cytosol] + Phosphate [cytosol]
   Genes: PP_3466 or (PP_2673 and PP_2676)

16. Phenyl ethylamine transport via ABC system  periplasm (PEAtabcpp)
   ATP C10H12N5O13P3 [cytosol] + H2O [cytosol] + Phenethylamine [periplasm] -> ADP C10H12N5O10P2 [cytosol] + H+ [cytosol] + Phosphate [cytosol] + Phenethylamine [cytosol]
   Genes: PP_3466

17. Siroheme transport via ABC system  periplasm to cytosol (SHEME2abcpp)
   ATP C10H12N5O13P3 [cytosol] + H2O [cytosol] + Siroheme C42H36FeN4O16 [periplasm] -> ADP C10H12N5O10P2 [cytosol] + H+ [cytosol] + Phosphate [cytosol] + Siroheme C42H36FeN4O16 [cytosol]
   Genes: PP_4686 and PP_4687 and PP_4688 and PP_4689

18. D amino valeric acid transport via ABC system  periplasm (5APTNabcpp)
   5-Aminopentanoate [periplasm] + ATP C10H12N5O13P3 [cytosol] + H2O [cytosol] -> 5-Aminopentanoate [cytosol] + ADP C10H12N5O10P2 [cytosol] + H+ [cytosol] + Phosphate [cytosol]
   Genes: PP_1137 and PP_1138 and PP_1139 and PP_1140 and PP_1141

19. L Alaninylglutamate  LalaLglu  transport via ABC system  periplasm (ALAGLUabcpp)
   L-alanine-L-glutamate [periplasm] + ATP C10H12N5O13P3 [cytosol] + H2O [cytosol] -> L-alanine-L-glutamate [cytosol] + ADP C10H12N5O10P2 [cytosol] + H+ [cytosol] + Phosphate [cytosol]
   Genes: (PP_0878 and PP_0879 and PP_0880 and PP_0881 and PP_0882) or (PP_0878 and PP_0879 and PP_0880 and PP_0881 and PP_0884) or (PP_0878 and PP_0879 and PP_0880 and PP_0881 and PP_0885)

20. L Alaninylhistidine  Ala His  transport via ABC system  periplasm (ALAHISabcpp)
   ATP C10H12N5O13P3 [cytosol] + L alaninylhistidine [periplasm] + H2O [cytosol] -> ADP C10H12N5O10P2 [cytosol] + L alaninylhistidine [cytosol] + H+ [cytosol] + Phosphate [cytosol]
   Genes: (PP_0878 and PP_0879 and PP_0880 and PP_0881 and PP_0882) or (PP_0878 and PP_0879 and PP_0880 and PP_0881 and PP_0884) or (PP_0878 and PP_0879 and PP_0880 and PP_0881 and PP_0885)

21. L Alaninylleucine  Ala Leu  transport via ABC system  periplasm (ALALEUabcpp)
   ATP C10H12N5O13P3 [cytosol] + L alaninylleucine [periplasm] + H2O [cytosol] -> ADP C10H12N5O10P2 [cytosol] + L alaninylleucine [cytosol] + H+ [cytosol] + Phosphate [cytosol]
   Genes: (PP_0878 and PP_0879 and PP_0880 and PP_0881 and PP_0882) or (PP_0878 and PP_0879 and PP_0880 and PP_0881 and PP_0884) or (PP_0878 and PP_0879 and PP_0880 and PP_0881 and PP_0885)

22. L Alaninylthreonine  Ala thr  transport via ABC system  periplasm (ALATHRabcpp)
   ATP C10H12N5O13P3 [cytosol] + L alaninylthreonine [periplasm] + H2O [cytosol] -> ADP C10H12N5O10P2 [cytosol] + L alaninylthreonine [cytosol] + H+ [cytosol] + Phosphate [cytosol]
   Genes: (PP_0878 and PP_0879 and PP_0880 and PP_0881 and PP_0882) or (PP_0878 and PP_0879 and PP_0880 and PP_0881 and PP_0884) or (PP_0878 and PP_0879 and PP_0880 and PP_0881 and PP_0885)

23. L Alaninyltryptophan  Ala Trp  transport via ABC system  periplasm (ALATRPabcpp)
   ATP C10H12N5O13P3 [cytosol] + L alaninyltryptophan [periplasm] + H2O [cytosol] -> ADP C10H12N5O10P2 [cytosol] + L alaninyltryptophan [cytosol] + H+ [cytosol] + Phosphate [cytosol]
   Genes: (PP_0878 and PP_0879 and PP_0880 and PP_0881 and PP_0882) or (PP_0878 and PP_0879 and PP_0880 and PP_0881 and PP_0884) or (PP_0878 and PP_0879 and PP_0880 and PP_0881 and PP_0885)

24. Beta alanyl L alanine transport via ABC system  periplasm (BALAALAabcpp)
   ATP C10H12N5O13P3 [cytosol] + Beta alanylL alanine [periplasm] + H2O [cytosol] -> ADP C10H12N5O10P2 [cytosol] + Beta alanylL alanine [cytosol] + H+ [cytosol] + Phosphate [cytosol]
   Genes: (PP_0878 and PP_0879 and PP_0880 and PP_0881 and PP_0882) or (PP_0878 and PP_0879 and PP_0880 and PP_0881 and PP_0884) or (PP_0878 and PP_0879 and PP_0880 and PP_0881 and PP_0885)

25. Beta alanyl beta alanine transport via ABC system  periplasm (BALABALAabcpp)
   ATP C10H12N5O13P3 [cytosol] + Beta alanyl beta alanine [periplasm] + H2O [cytosol] -> ADP C10H12N5O10P2 [cytosol] + Beta alanyl beta alanine [cytosol] + H+ [cytosol] + Phosphate [cytosol]
   Genes: (PP_0878 and PP_0879 and PP_0880 and PP_0881 and PP_0882) or (PP_0878 and PP_0879 and PP_0880 and PP_0881 and PP_0884) or (PP_0878 and PP_0879 and PP_0880 and PP_0881 and PP_0885)

26. Beta alanyl L glycine transport via ABC system  periplasm (BALAGLYabcpp)
   ATP C10H12N5O13P3 [cytosol] + Beta alanylL glycine [periplasm] + H2O [cytosol] -> ADP C10H12N5O10P2 [cytosol] + Beta alanylL glycine [cytosol] + H+ [cytosol] + Phosphate [cytosol]
   Genes: (PP_0878 and PP_0879 and PP_0880 and PP_0881 and PP_0882) or (PP_0878 and PP_0879 and PP_0880 and PP_0881 and PP_0884) or (PP_0878 and PP_0879 and PP_0880 and PP_0881 and PP_0885)

27. Beta alanyl L leucine transport via ABC system  periplasm (BALALEUabcpp)
   ATP C10H12N5O13P3 [cytosol] + Beta alanylL leucine [periplasm] + H2O [cytosol] -> ADP C10H12N5O10P2 [cytosol] + Beta alanylL leucine [cytosol] + H+ [cytosol] + Phosphate [cytosol]
   Genes: (PP_0878 and PP_0879 and PP_0880 and PP_0881 and PP_0882) or (PP_0878 and PP_0879 and PP_0880 and PP_0881 and PP_0884) or (PP_0878 and PP_0879 and PP_0880 and PP_0881 and PP_0885)

28. Beta alanyl L alanine transport via ABC system  periplasm (BLAMDabcpp)
   ATP C10H12N5O13P3 [cytosol] + Beta Alaninamide [periplasm] + H2O [cytosol] -> ADP C10H12N5O10P2 [cytosol] + Beta Alaninamide [cytosol] + H+ [cytosol] + Phosphate [cytosol]
   Genes: (PP_0878 and PP_0879 and PP_0880 and PP_0881 and PP_0882) or (PP_0878 and PP_0879 and PP_0880 and PP_0881 and PP_0884) or (PP_0878 and PP_0879 and PP_0880 and PP_0881 and PP_0885)

29. D Ornithine transport via ABC system  periplasm (DORNabcpp)
   ATP C10H12N5O13P3 [cytosol] + H2O [cytosol] + D-Ornithine [periplasm] -> ADP C10H12N5O10P2 [cytosol] + H+ [cytosol] + D-Ornithine [cytosol] + Phosphate [cytosol]
   Genes: PP_0280 and PP_0281 and PP_0282 and PP_0283

30. D valine transport via ABC system  periplasm (DVALabcpp)
   ATP C10H12N5O13P3 [cytosol] + H2O [cytosol] + D Valine [periplasm] -> ADP C10H12N5O10P2 [cytosol] + H+ [cytosol] + Phosphate [cytosol] + D Valine [cytosol]
   Genes: PP_4863 and PP_4864 and PP_4865 and PP_4866 and PP_4867

31. GABA transport via ABC system  periplasm (4ABUTabcpp)
   4-Aminobutanoate [periplasm] + ATP C10H12N5O13P3 [cytosol] + H2O [cytosol] -> 4-Aminobutanoate [cytosol] + ADP C10H12N5O10P2 [cytosol] + H+ [cytosol] + Phosphate [cytosol]
   Genes: PP_3814 and PP_3815 and PP_3816 and PP_3817

Genes: PP_0878, PP_0879, PP_0880, PP_0881, PP_0882, PP_0884, PP_0885, PP_0075, PP_0076, PP_0868, PP_0869, PP_0870, PP_0871, PP_0280, PP_0281, PP_0282, PP_0283, PP_3593, PP_3594, PP_3595, PP_3597, PP_4483, PP_4484, PP_4485, PP_4486, PP_0294, PP_0295, PP_0296, PP_4425, PP_4426, PP_4427, PP_4428, PP_3466, PP_2673, PP_2676, PP_4686, PP_4687, PP_4688, PP_4689, PP_1137, PP_1138, PP_1139, PP_1140, PP_1141, PP_4863, PP_4864, PP_4865, PP_4866, PP_4867, PP_3814, PP_3815, PP_3816, PP_3817